One subsystem of SRR9220156.asm1 (Gibbons-Lab/2021_microbiome_course_data), a genome-scale metabolic model of an organism or community that the file does not name: 38 reactions and 47 genes.
The model file names no subsystems; reactions are grouped by the subsystem or pathway that their identifiers have in BiGG, VMH, KEGG or MetaCyc, so a group may be only a fragment of its pathway.

reaction | equation | compartment | EC | gene rule | PMID
D-alanine-D-alanine dipeptidase | D-Alanyl-D-alanine + H2O → 2 D-Alanine | cytosol | 3.4.13.22 | k141_168_20 or k141_224_33 | -
Murein D,D-endopeptidase (murein3px4p) (periplasm) | H2O + Two disacharide linked murein units, tripeptide crosslinked tetrapeptide (A2pm->D-ala) (middle of chain) → Two linked disacharide tetrapeptide and tripeptide murein units (uncrosslinked, middle of chain) | periplasm | - | k141_110_143 or k141_197_14 or k141_210_69 or k141_213_40 or k141_224_27 or k141_54_19 or k141_63_41 | -
Murein lytic transglycosylase (murein4p3p) (periplasm) | Two linked disacharide tetrapeptide and tripeptide murein units (uncrosslinked, middle of chain) → N-Acetyl-D-glucosamine(anhydrous)N-Acetylmuramyl-tripeptide + N-Acetyl-D-glucosamine(anhydrous)N-Acetylmuramyl-tetrapeptide | periplasm | - | k141_141_19 or k141_207_48 or k141_20_39 or k141_21_27 or k141_272_87 or k141_283_63 or k141_286_39 or k141_59_7 | -
N-Acetyl-D-glucosamine(anhydrous)N-Acetylmuramyl-tripeptide amidase (periplasm) | N-Acetyl-D-glucosamine(anhydrous)N-Acetylmuramyl-tripeptide + H2O → L-alanine-D-glutamate-meso-2,6-diaminoheptanedioate + N-Acetyl-D-glucosamine(anhydrous)N-Acetylmuramic acid | periplasm | - | k141_206_8 or k141_282_32 or k141_283_57 or k141_48_35 | -
Tripeptide (LalaDgluMdap) transport via ABC system (periplasm) | L-alanine-D-glutamate-meso-2,6-diaminoheptanedioate [periplasm] + ATP [cytosol] + H2O [cytosol] → L-alanine-D-glutamate-meso-2,6-diaminoheptanedioate [cytosol] + ADP [cytosol] + H+ [cytosol] + Phosphate [cytosol] | several | - | k141_197_10 or k141_197_11 or k141_197_12 or k141_197_9 or (k141_197_10 and k141_197_11 and k141_197_12 and k141_197_9) or (k141_246_73 and k141_78_39 and k141_78_40 and k141_78_41 and k141_78_42) or (k141_78_39 and k141_78_40 and k141_78_41 and k141_78_42 and k141_78_43) | -
L-alanyl-gamma-D-glutamyl-meso-diaminopimelate hydrolase | L-alanine-D-glutamate-meso-2,6-diaminoheptanedioate + H2O → Meso-2,6-Diaminoheptanedioate + L-alanine-D-glutamate | cytosol | - | k141_246_72 | -
L-alanyl-gamma-glutamate epimerase | L-alanine-D-glutamate ⇌ L-alanine-L-glutamate | cytosol | 5.1.1.20 | k141_246_71 | -
L-alanyl-gamma-L-glutamate peptidase | L-alanine-L-glutamate + H2O → L-Alanine + L-Glutamate | cytosol | 3.4.13.18 | k141_149_24 or k141_272_24 or k141_96_9 | -
UDP-N-acetylmuramate:L-alanyl-gamma-D-glutamyl-meso-diaminopimelate ligase | L-alanine-D-glutamate-meso-2,6-diaminoheptanedioate + ATP + UDP-N-acetylmuramate → ADP + H+ + Phosphate + UDP-N-acetylmuramoyl-L-alanyl-D-gamma-glutamyl-meso-2,6-diaminopimelate | cytosol | - | k141_208_19 | -
GlcNAc-anhMurNAc transport in via proton symport (periplasm) | N-Acetyl-D-glucosamine(anhydrous)N-Acetylmuramic acid [periplasm] + H+ [periplasm] → N-Acetyl-D-glucosamine(anhydrous)N-Acetylmuramic acid [cytosol] + H+ [cytosol] | several | - | k141_108_11 | -
N-Acetyl-D-glucosamine(anhydrous)N-Acetylmuramyl beta -1,4-N-acetylglucosaminidase | N-Acetyl-D-glucosamine(anhydrous)N-Acetylmuramic acid + H2O → N-Acetyl-D-glucosamine + 1,6-anhydrous-N-Acetylmuramate | cytosol | - | k141_207_38 or k141_276_13 | -
N-acetylglucosamine kinase | N-Acetyl-D-glucosamine + ATP → N-Acetyl-D-glucosamine 6-phosphate + ADP + H+ | cytosol | 2.7.1.59 | k141_207_26 | -
1,6-anhydrous-N-Acetylmuramate kinase | 1,6-anhydrous-N-Acetylmuramate + ATP + H2O → N-acetylmuramate 6-phosphate + ADP + H+ | cytosol | - | k141_213_55 or k141_213_56 | -
GlcNAc-anhMurNAc tripeptide transport in via proton symport (periplasm) | N-Acetyl-D-glucosamine(anhydrous)N-Acetylmuramyl-tripeptide [periplasm] + H+ [periplasm] → N-Acetyl-D-glucosamine(anhydrous)N-Acetylmuramyl-tripeptide [cytosol] + H+ [cytosol] | several | - | k141_108_11 | -
N-Acetyl-D-glucosamine(anhydrous)N-Acetylmuramyl-tripeptide amidase | N-Acetyl-D-glucosamine(anhydrous)N-Acetylmuramyl-tripeptide + H2O → L-alanine-D-glutamate-meso-2,6-diaminoheptanedioate + N-Acetyl-D-glucosamine(anhydrous)N-Acetylmuramic acid | cytosol | - | k141_283_57 or k141_285_4 | -
N-Acetyl-D-glucosamine(anhydrous)N-Acetylmuramyl-tripeptide beta -1,4-N-acetylglucosaminidase | N-Acetyl-D-glucosamine(anhydrous)N-Acetylmuramyl-tripeptide + H2O → N-Acetyl-D-glucosamine + 1,6-anhydrous-N-Acetylmuramyl-tripeptide | cytosol | - | k141_207_38 or k141_276_13 | -
Anhydrous-N-Acetylmuramyl-tripeptide amidase | 1,6-anhydrous-N-Acetylmuramyl-tripeptide + H2O → L-alanine-D-glutamate-meso-2,6-diaminoheptanedioate + 1,6-anhydrous-N-Acetylmuramate | cytosol | - | k141_283_57 or k141_285_4 | -
N-Acetyl-D-glucosamine(anhydrous)N-Acetylmuramyl-tetrapeptide amidase (periplasm) | N-Acetyl-D-glucosamine(anhydrous)N-Acetylmuramyl-tetrapeptide + H2O → L-alanine-D-glutamate-meso-2,6-diaminoheptanedioate-D-alanine + N-Acetyl-D-glucosamine(anhydrous)N-Acetylmuramic acid | periplasm | - | k141_206_8 or k141_282_32 or k141_283_57 or k141_48_35 | -
Tetrapeptide L,D-carboxypeptidase (periplasm) | L-alanine-D-glutamate-meso-2,6-diaminoheptanedioate-D-alanine + H2O → L-alanine-D-glutamate-meso-2,6-diaminoheptanedioate + D-Alanine | periplasm | - | k141_197_14 | -
Tetrapeptide (LalaDgluMdapDala) transport via ABC system (periplasm) | L-alanine-D-glutamate-meso-2,6-diaminoheptanedioate-D-alanine [periplasm] + ATP [cytosol] + H2O [cytosol] → L-alanine-D-glutamate-meso-2,6-diaminoheptanedioate-D-alanine [cytosol] + ADP [cytosol] + H+ [cytosol] + Phosphate [cytosol] | several | - | k141_197_10 or k141_197_11 or k141_197_12 or k141_197_9 or (k141_197_10 and k141_197_11 and k141_197_12 and k141_197_9) or (k141_78_39 and k141_78_40 and k141_78_41 and k141_78_42) or (k141_78_39 and k141_78_40 and k141_78_41 and k141_78_42 and k141_78_43) | -
Tetrapeptide L,D-carboxypeptidase | L-alanine-D-glutamate-meso-2,6-diaminoheptanedioate-D-alanine + H2O → L-alanine-D-glutamate-meso-2,6-diaminoheptanedioate + D-Alanine | cytosol | - | k141_21_26 | -
UDP-N-acetylmuramate:L-alanyl-gamma-D-glutamyl-meso-diaminopimelate-D-alanine ligase | L-alanine-D-glutamate-meso-2,6-diaminoheptanedioate-D-alanine + ATP + UDP-N-acetylmuramate → ADP + H+ + Phosphate + UDP-N-acetylmuramoyl-L-alanyl-D-gamma-glutamyl-meso-2,6-diaminopimelate-D-alanine | cytosol | - | k141_208_19 | -
UDP-N-acetylmuramoyl-L-alanyl-D-gamma-glutamyl-meso-2,6-diaminopimelate-D-alanine L,D-carboxypeptidase | H2O + UDP-N-acetylmuramoyl-L-alanyl-D-gamma-glutamyl-meso-2,6-diaminopimelate-D-alanine → D-Alanine + UDP-N-acetylmuramoyl-L-alanyl-D-gamma-glutamyl-meso-2,6-diaminopimelate | cytosol | - | k141_21_26 | -
N-Acetyl-D-glucosamine(anhydrous)N-Acetylmuramyl-tetrapeptide L,D-carboxypeptidase (periplasmic) | N-Acetyl-D-glucosamine(anhydrous)N-Acetylmuramyl-tetrapeptide + H2O → D-Alanine + N-Acetyl-D-glucosamine(anhydrous)N-Acetylmuramyl-tripeptide | periplasm | - | k141_197_14 | -
GlcNAc-anhMurNAc tetrapeptide transport in via proton symport (periplasm) | N-Acetyl-D-glucosamine(anhydrous)N-Acetylmuramyl-tetrapeptide [periplasm] + H+ [periplasm] → N-Acetyl-D-glucosamine(anhydrous)N-Acetylmuramyl-tetrapeptide [cytosol] + H+ [cytosol] | several | - | k141_108_11 | -
N-Acetyl-D-glucosamine(anhydrous)N-Acetylmuramyl-tetrapeptide amidase | N-Acetyl-D-glucosamine(anhydrous)N-Acetylmuramyl-tetrapeptide + H2O → L-alanine-D-glutamate-meso-2,6-diaminoheptanedioate-D-alanine + N-Acetyl-D-glucosamine(anhydrous)N-Acetylmuramic acid | cytosol | - | k141_283_57 or k141_285_4 | -
N-Acetyl-D-glucosamine(anhydrous)N-Acetylmuramyl-tetrapeptide L,D-carboxypeptidase | N-Acetyl-D-glucosamine(anhydrous)N-Acetylmuramyl-tetrapeptide + H2O → D-Alanine + N-Acetyl-D-glucosamine(anhydrous)N-Acetylmuramyl-tripeptide | cytosol | - | k141_21_26 | -
N-Acetyl-D-glucosamine(anhydrous)N-Acetylmuramyl-tetrapeptide beta -1,4-N-acetylglucosaminidase | N-Acetyl-D-glucosamine(anhydrous)N-Acetylmuramyl-tetrapeptide + H2O → N-Acetyl-D-glucosamine + 1,6-anhydrous-N-Acetylmuramyl-tetrapeptide | cytosol | - | k141_207_38 or k141_276_13 | -
Anhydrous-N-Acetylmuramyl-tetrapeptide amidase | 1,6-anhydrous-N-Acetylmuramyl-tetrapeptide + H2O → L-alanine-D-glutamate-meso-2,6-diaminoheptanedioate-D-alanine + 1,6-anhydrous-N-Acetylmuramate | cytosol | - | k141_283_57 or k141_285_4 | -
Anhydrous-N-Acetylmuramyl-tetrapeptide L,D-carboxypeptidase | 1,6-anhydrous-N-Acetylmuramyl-tetrapeptide + H2O → D-Alanine + 1,6-anhydrous-N-Acetylmuramyl-tripeptide | cytosol | - | k141_21_26 | -
Murein D,D-endopeptidase (murein5px4p) (periplasm) | H2O + Two disacharide linked murein units, pentapeptide crosslinked tetrapeptide (A2pm->D-ala) (middle of chain) → Two linked disacharide pentapeptide and tetrapeptide murein units (uncrosslinked, middle of chain) | periplasm | - | k141_110_143 or k141_197_14 or k141_210_69 or k141_213_40 or k141_224_27 or k141_54_19 or k141_63_41 | -
Murein D,D-endopeptidase (murein4px4px4p) (periplasm) | H2O + Three disacharide linked murein units (tetrapeptide crosslinked tetrapeptide (A2pm->D-ala) & tetrapeptide corsslinked tetrapeptide (A2pm->D-ala)) (middle of chain) → Three disacharide linked murein units (tetrapeptide crosslinked tetrapeptide (A2pm->D-ala), one uncrosslinked tetrapaptide) (middle of chain) | periplasm | - | k141_110_143 or k141_197_14 or k141_210_69 or k141_213_40 or k141_224_27 or k141_54_19 or k141_63_41 | -
Murein lytic transglycosylase (murein4px4p4p) (periplasm) | Three disacharide linked murein units (tetrapeptide crosslinked tetrapeptide (A2pm->D-ala), one uncrosslinked tetrapaptide) (middle of chain) → N-Acetyl-D-glucosamine(anhydrous)N-Acetylmuramyl-tetrapeptide + Two disacharide linked murein units, tetrapeptide corsslinked tetrapeptide (A2pm->D-ala) (middle of chain) | periplasm | - | k141_141_19 or k141_207_48 or k141_20_39 or k141_21_27 or k141_272_87 or k141_283_63 or k141_286_39 or k141_59_7 | -
Murein D,D-endopeptidase (murein4px4p) (periplasm) | H2O + Two disacharide linked murein units, tetrapeptide corsslinked tetrapeptide (A2pm->D-ala) (middle of chain) → Two linked disacharide tetrapeptide murein units (uncrosslinked, middle of chain) | periplasm | - | k141_110_143 or k141_197_14 or k141_210_69 or k141_213_40 or k141_224_27 or k141_54_19 or k141_63_41 | -
Murein lytic transglycosylase (murein4p4p) (periplasm) | Two linked disacharide tetrapeptide murein units (uncrosslinked, middle of chain) → 2 N-Acetyl-D-glucosamine(anhydrous)N-Acetylmuramyl-tetrapeptide | periplasm | - | k141_141_19 or k141_207_48 or k141_20_39 or k141_21_27 or k141_272_87 or k141_283_63 or k141_286_39 or k141_59_7 | -
Murein L,D-endopeptidase (murein3px3p) (periplasm) | H2O + Two disacharide linked murein units, tripeptide crosslinked tripeptide (A2pm->A2pm) (middle of chain) → Two linked disacharide tripeptide murein units (uncrosslinked, middle of chain) | periplasm | - | k141_110_143 or k141_140_37 or k141_210_69 or k141_72_74 | -
Murein lytic transglycosylase (murein3p3p) (periplasm) | Two linked disacharide tripeptide murein units (uncrosslinked, middle of chain) → 2 N-Acetyl-D-glucosamine(anhydrous)N-Acetylmuramyl-tripeptide | periplasm | - | k141_141_19 or k141_207_48 or k141_20_39 or k141_21_27 or k141_272_87 or k141_283_63 or k141_286_39 or k141_59_7 | -
Murein L,D-endopeptidase (murein5px3p) (periplasm) | H2O + Two disacharide linked murein units, pentapeptide corsslinked tripeptide (A2pm->A2pm) (middle of chain) → Two linked disacharide pentapeptide and tripeptide murein units (uncrosslinked, middle of chain) | periplasm | - | k141_110_143 or k141_140_37 or k141_210_69 or k141_72_74 | -

Subsystem: Murein Recycling